Reactions with no subsystem in Komagataella phaffii GS115 (part 98 of 128)
Subsystem of pcSecPichia (edkerk/pcSecYeastSpecies), a genome-scale metabolic model of Komagataella phaffii GS115. It holds 18061 reactions and 849 genes.

15697. r_PAS_chr2-2_0366_peptide_translation
   642 H2O + 321 ATP + 321 GTP + 7 L-Tyrosyl-tRNA(Tyr) + 12 L-Alanyl-tRNA(Ala) + 11 L-Arginyl-tRNA(Arg) + 8 L-Asparaginyl-tRNA(Asn) + L-Cysteinyl-tRNA(Cys) + 8 L-Glutaminyl-tRNA(Gln) + 12 Glycyl-tRNA(Gly) + 4 L-Histidyl-tRNA(His) + 10 L-Isoleucyl-tRNA(Ile) + 10 L-Leucyl-tRNA(Leu) + 15 L-Lysine-tRNA (Lys) + 4 L-Methionyl-tRNA (Met) + 5 L-Phenylalanyl-tRNA(Phe) + 4 L-Prolyl-tRNA(Pro) + 10 L-Seryl-tRNA(Ser) + 10 L-Threonyl-tRNA(Thr) + 4 L-Tryptophanyl-tRNA(Trp) + 8 L-Valyl-tRNA(Val) + 8 L-Aspartyl-tRNA(Asp) + 9 L-Glutamyl-tRNA(Glu) → 642 H+ + 642 Phosphate + 321 ADP + 321 GDP + 7 tRNA(Tyr) + 12 tRNA(Ala) + 11 tRNA(Arg) + 8 tRNA(Asn) + tRNA(Cys) + 8 tRNA(Gln) + 12 tRNA(Gly) + 4 tRNA(His) + 10 tRNA(Ile) + 10 tRNA(Leu) + 15 tRNA(Lys) + 4 tRNA(Met) + 5 tRNA(Phe) + 4 tRNA(Pro) + 10 tRNA(Ser) + 10 tRNA(Thr) + 4 tRNA(Trp) + 8 tRNA(Val) + 8 tRNA(Asp) + 9 tRNA (Glu) + PAS_chr2-2_0366_peptide  (cytoplasm)

15698. r_PAS_chr2-2_0380_peptide_translation
   3690 H2O + 1845 ATP + 1845 GTP + 28 L-Tyrosyl-tRNA(Tyr) + 61 L-Alanyl-tRNA(Ala) + 41 L-Arginyl-tRNA(Arg) + 35 L-Asparaginyl-tRNA(Asn) + 5 L-Cysteinyl-tRNA(Cys) + 40 L-Glutaminyl-tRNA(Gln) + 46 Glycyl-tRNA(Gly) + 18 L-Histidyl-tRNA(His) + 52 L-Isoleucyl-tRNA(Ile) + 93 L-Leucyl-tRNA(Leu) + 66 L-Lysine-tRNA (Lys) + 17 L-Methionyl-tRNA (Met) + 48 L-Phenylalanyl-tRNA(Phe) + 32 L-Prolyl-tRNA(Pro) + 85 L-Seryl-tRNA(Ser) + 58 L-Threonyl-tRNA(Thr) + 21 L-Tryptophanyl-tRNA(Trp) + 61 L-Valyl-tRNA(Val) + 64 L-Aspartyl-tRNA(Asp) + 51 L-Glutamyl-tRNA(Glu) → 3690 H+ + 3690 Phosphate + 1845 ADP + 1845 GDP + 28 tRNA(Tyr) + 61 tRNA(Ala) + 41 tRNA(Arg) + 35 tRNA(Asn) + 5 tRNA(Cys) + 40 tRNA(Gln) + 46 tRNA(Gly) + 18 tRNA(His) + 52 tRNA(Ile) + 93 tRNA(Leu) + 66 tRNA(Lys) + 17 tRNA(Met) + 48 tRNA(Phe) + 32 tRNA(Pro) + 85 tRNA(Ser) + 58 tRNA(Thr) + 21 tRNA(Trp) + 61 tRNA(Val) + 64 tRNA(Asp) + 51 tRNA (Glu) + PAS_chr2-2_0380_peptide  (cytoplasm)

15699. r_PAS_chr2-2_0382_peptide_translation
   650 H2O + 325 ATP + 325 GTP + 5 L-Tyrosyl-tRNA(Tyr) + 3 L-Alanyl-tRNA(Ala) + L-Arginyl-tRNA(Arg) + 7 L-Asparaginyl-tRNA(Asn) + 3 L-Cysteinyl-tRNA(Cys) + 7 L-Glutaminyl-tRNA(Gln) + 14 Glycyl-tRNA(Gly) + 2 L-Histidyl-tRNA(His) + 10 L-Isoleucyl-tRNA(Ile) + 16 L-Leucyl-tRNA(Leu) + 21 L-Lysine-tRNA (Lys) + 2 L-Methionyl-tRNA (Met) + 13 L-Phenylalanyl-tRNA(Phe) + 9 L-Prolyl-tRNA(Pro) + 11 L-Seryl-tRNA(Ser) + 5 L-Threonyl-tRNA(Thr) + L-Tryptophanyl-tRNA(Trp) + 9 L-Valyl-tRNA(Val) + 8 L-Aspartyl-tRNA(Asp) + 15 L-Glutamyl-tRNA(Glu) → 650 H+ + 650 Phosphate + 325 ADP + 325 GDP + 5 tRNA(Tyr) + 3 tRNA(Ala) + tRNA(Arg) + 7 tRNA(Asn) + 3 tRNA(Cys) + 7 tRNA(Gln) + 14 tRNA(Gly) + 2 tRNA(His) + 10 tRNA(Ile) + 16 tRNA(Leu) + 21 tRNA(Lys) + 2 tRNA(Met) + 13 tRNA(Phe) + 9 tRNA(Pro) + 11 tRNA(Ser) + 5 tRNA(Thr) + tRNA(Trp) + 9 tRNA(Val) + 8 tRNA(Asp) + 15 tRNA (Glu) + PAS_chr2-2_0382_peptide  (cytoplasm)

15700. r_PAS_chr2-2_0387_peptide_translation
   6566 H2O + 3283 ATP + 3283 GTP + 47 L-Tyrosyl-tRNA(Tyr) + 112 L-Alanyl-tRNA(Ala) + 91 L-Arginyl-tRNA(Arg) + 100 L-Asparaginyl-tRNA(Asn) + 25 L-Cysteinyl-tRNA(Cys) + 74 L-Glutaminyl-tRNA(Gln) + 102 Glycyl-tRNA(Gly) + 29 L-Histidyl-tRNA(His) + 103 L-Isoleucyl-tRNA(Ile) + 140 L-Leucyl-tRNA(Leu) + 105 L-Lysine-tRNA (Lys) + 50 L-Methionyl-tRNA (Met) + 68 L-Phenylalanyl-tRNA(Phe) + 69 L-Prolyl-tRNA(Pro) + 115 L-Seryl-tRNA(Ser) + 87 L-Threonyl-tRNA(Thr) + 6 L-Tryptophanyl-tRNA(Trp) + 104 L-Valyl-tRNA(Val) + 99 L-Aspartyl-tRNA(Asp) + 115 L-Glutamyl-tRNA(Glu) → 6566 H+ + 6566 Phosphate + 3283 ADP + 3283 GDP + 47 tRNA(Tyr) + 112 tRNA(Ala) + 91 tRNA(Arg) + 100 tRNA(Asn) + 25 tRNA(Cys) + 74 tRNA(Gln) + 102 tRNA(Gly) + 29 tRNA(His) + 103 tRNA(Ile) + 140 tRNA(Leu) + 105 tRNA(Lys) + 50 tRNA(Met) + 68 tRNA(Phe) + 69 tRNA(Pro) + 115 tRNA(Ser) + 87 tRNA(Thr) + 6 tRNA(Trp) + 104 tRNA(Val) + 99 tRNA(Asp) + 115 tRNA (Glu) + PAS_chr2-2_0387_peptide  (cytoplasm)

15701. r_PAS_chr2-2_0391_peptide_translation
   1934 H2O + 967 ATP + 967 GTP + 20 L-Tyrosyl-tRNA(Tyr) + 42 L-Alanyl-tRNA(Ala) + 19 L-Arginyl-tRNA(Arg) + 24 L-Asparaginyl-tRNA(Asn) + 15 L-Cysteinyl-tRNA(Cys) + 13 L-Glutaminyl-tRNA(Gln) + 44 Glycyl-tRNA(Gly) + 5 L-Histidyl-tRNA(His) + 35 L-Isoleucyl-tRNA(Ile) + 39 L-Leucyl-tRNA(Leu) + 10 L-Lysine-tRNA (Lys) + 16 L-Methionyl-tRNA (Met) + 34 L-Phenylalanyl-tRNA(Phe) + 13 L-Prolyl-tRNA(Pro) + 32 L-Seryl-tRNA(Ser) + 22 L-Threonyl-tRNA(Thr) + 17 L-Tryptophanyl-tRNA(Trp) + 42 L-Valyl-tRNA(Val) + 18 L-Aspartyl-tRNA(Asp) + 23 L-Glutamyl-tRNA(Glu) → 1934 H+ + 1934 Phosphate + 967 ADP + 967 GDP + 20 tRNA(Tyr) + 42 tRNA(Ala) + 19 tRNA(Arg) + 24 tRNA(Asn) + 15 tRNA(Cys) + 13 tRNA(Gln) + 44 tRNA(Gly) + 5 tRNA(His) + 35 tRNA(Ile) + 39 tRNA(Leu) + 10 tRNA(Lys) + 16 tRNA(Met) + 34 tRNA(Phe) + 13 tRNA(Pro) + 32 tRNA(Ser) + 22 tRNA(Thr) + 17 tRNA(Trp) + 42 tRNA(Val) + 18 tRNA(Asp) + 23 tRNA (Glu) + PAS_chr2-2_0391_peptide  (cytoplasm)

15702. r_PAS_chr2-2_0401_peptide_translation
   1474 H2O + 737 ATP + 737 GTP + 12 L-Tyrosyl-tRNA(Tyr) + 17 L-Alanyl-tRNA(Ala) + 28 L-Arginyl-tRNA(Arg) + 29 L-Asparaginyl-tRNA(Asn) + 3 L-Cysteinyl-tRNA(Cys) + 9 L-Glutaminyl-tRNA(Gln) + 15 Glycyl-tRNA(Gly) + 7 L-Histidyl-tRNA(His) + 17 L-Isoleucyl-tRNA(Ile) + 26 L-Leucyl-tRNA(Leu) + 35 L-Lysine-tRNA (Lys) + 7 L-Methionyl-tRNA (Met) + 15 L-Phenylalanyl-tRNA(Phe) + 15 L-Prolyl-tRNA(Pro) + 36 L-Seryl-tRNA(Ser) + 18 L-Threonyl-tRNA(Thr) + 4 L-Tryptophanyl-tRNA(Trp) + 22 L-Valyl-tRNA(Val) + 30 L-Aspartyl-tRNA(Asp) + 23 L-Glutamyl-tRNA(Glu) → 1474 H+ + 1474 Phosphate + 737 ADP + 737 GDP + 12 tRNA(Tyr) + 17 tRNA(Ala) + 28 tRNA(Arg) + 29 tRNA(Asn) + 3 tRNA(Cys) + 9 tRNA(Gln) + 15 tRNA(Gly) + 7 tRNA(His) + 17 tRNA(Ile) + 26 tRNA(Leu) + 35 tRNA(Lys) + 7 tRNA(Met) + 15 tRNA(Phe) + 15 tRNA(Pro) + 36 tRNA(Ser) + 18 tRNA(Thr) + 4 tRNA(Trp) + 22 tRNA(Val) + 30 tRNA(Asp) + 23 tRNA (Glu) + PAS_chr2-2_0401_peptide  (cytoplasm)

15703. r_PAS_chr2-2_0402_peptide_translation
   2258 H2O + 1129 ATP + 1129 GTP + 11 L-Tyrosyl-tRNA(Tyr) + 51 L-Alanyl-tRNA(Ala) + 34 L-Arginyl-tRNA(Arg) + 16 L-Asparaginyl-tRNA(Asn) + 10 L-Cysteinyl-tRNA(Cys) + 25 L-Glutaminyl-tRNA(Gln) + 34 Glycyl-tRNA(Gly) + 11 L-Histidyl-tRNA(His) + 45 L-Isoleucyl-tRNA(Ile) + 53 L-Leucyl-tRNA(Leu) + 31 L-Lysine-tRNA (Lys) + 17 L-Methionyl-tRNA (Met) + 11 L-Phenylalanyl-tRNA(Phe) + 21 L-Prolyl-tRNA(Pro) + 38 L-Seryl-tRNA(Ser) + 28 L-Threonyl-tRNA(Thr) + 5 L-Tryptophanyl-tRNA(Trp) + 49 L-Valyl-tRNA(Val) + 34 L-Aspartyl-tRNA(Asp) + 40 L-Glutamyl-tRNA(Glu) → 2258 H+ + 2258 Phosphate + 1129 ADP + 1129 GDP + 11 tRNA(Tyr) + 51 tRNA(Ala) + 34 tRNA(Arg) + 16 tRNA(Asn) + 10 tRNA(Cys) + 25 tRNA(Gln) + 34 tRNA(Gly) + 11 tRNA(His) + 45 tRNA(Ile) + 53 tRNA(Leu) + 31 tRNA(Lys) + 17 tRNA(Met) + 11 tRNA(Phe) + 21 tRNA(Pro) + 38 tRNA(Ser) + 28 tRNA(Thr) + 5 tRNA(Trp) + 49 tRNA(Val) + 34 tRNA(Asp) + 40 tRNA (Glu) + PAS_chr2-2_0402_peptide  (cytoplasm)

15704. r_PAS_chr2-2_0407_peptide_translation
   1654 H2O + 827 ATP + 827 GTP + 10 L-Tyrosyl-tRNA(Tyr) + 42 L-Alanyl-tRNA(Ala) + 17 L-Arginyl-tRNA(Arg) + 14 L-Asparaginyl-tRNA(Asn) + 5 L-Cysteinyl-tRNA(Cys) + 17 L-Glutaminyl-tRNA(Gln) + 37 Glycyl-tRNA(Gly) + 6 L-Histidyl-tRNA(His) + 28 L-Isoleucyl-tRNA(Ile) + 40 L-Leucyl-tRNA(Leu) + 27 L-Lysine-tRNA (Lys) + 8 L-Methionyl-tRNA (Met) + 15 L-Phenylalanyl-tRNA(Phe) + 15 L-Prolyl-tRNA(Pro) + 28 L-Seryl-tRNA(Ser) + 14 L-Threonyl-tRNA(Thr) + 2 L-Tryptophanyl-tRNA(Trp) + 32 L-Valyl-tRNA(Val) + 29 L-Aspartyl-tRNA(Asp) + 27 L-Glutamyl-tRNA(Glu) → 1654 H+ + 1654 Phosphate + 827 ADP + 827 GDP + 10 tRNA(Tyr) + 42 tRNA(Ala) + 17 tRNA(Arg) + 14 tRNA(Asn) + 5 tRNA(Cys) + 17 tRNA(Gln) + 37 tRNA(Gly) + 6 tRNA(His) + 28 tRNA(Ile) + 40 tRNA(Leu) + 27 tRNA(Lys) + 8 tRNA(Met) + 15 tRNA(Phe) + 15 tRNA(Pro) + 28 tRNA(Ser) + 14 tRNA(Thr) + 2 tRNA(Trp) + 32 tRNA(Val) + 29 tRNA(Asp) + 27 tRNA (Glu) + PAS_chr2-2_0407_peptide  (cytoplasm)

15705. r_PAS_chr2-2_0408_peptide_translation
   1306 H2O + 653 ATP + 653 GTP + 13 L-Tyrosyl-tRNA(Tyr) + 25 L-Alanyl-tRNA(Ala) + 10 L-Arginyl-tRNA(Arg) + 15 L-Asparaginyl-tRNA(Asn) + 13 L-Cysteinyl-tRNA(Cys) + 11 L-Glutaminyl-tRNA(Gln) + 25 Glycyl-tRNA(Gly) + 11 L-Histidyl-tRNA(His) + 20 L-Isoleucyl-tRNA(Ile) + 34 L-Leucyl-tRNA(Leu) + 15 L-Lysine-tRNA (Lys) + 5 L-Methionyl-tRNA (Met) + 11 L-Phenylalanyl-tRNA(Phe) + 14 L-Prolyl-tRNA(Pro) + 24 L-Seryl-tRNA(Ser) + 19 L-Threonyl-tRNA(Thr) + L-Tryptophanyl-tRNA(Trp) + 26 L-Valyl-tRNA(Val) + 17 L-Aspartyl-tRNA(Asp) + 17 L-Glutamyl-tRNA(Glu) → 1306 H+ + 1306 Phosphate + 653 ADP + 653 GDP + 13 tRNA(Tyr) + 25 tRNA(Ala) + 10 tRNA(Arg) + 15 tRNA(Asn) + 13 tRNA(Cys) + 11 tRNA(Gln) + 25 tRNA(Gly) + 11 tRNA(His) + 20 tRNA(Ile) + 34 tRNA(Leu) + 15 tRNA(Lys) + 5 tRNA(Met) + 11 tRNA(Phe) + 14 tRNA(Pro) + 24 tRNA(Ser) + 19 tRNA(Thr) + tRNA(Trp) + 26 tRNA(Val) + 17 tRNA(Asp) + 17 tRNA (Glu) + PAS_chr2-2_0408_peptide  (cytoplasm)

15706. r_PAS_chr2-2_0420_peptide_translation
   2822 H2O + 1411 ATP + 1411 GTP + 29 L-Tyrosyl-tRNA(Tyr) + 35 L-Alanyl-tRNA(Ala) + 46 L-Arginyl-tRNA(Arg) + 32 L-Asparaginyl-tRNA(Asn) + 5 L-Cysteinyl-tRNA(Cys) + 26 L-Glutaminyl-tRNA(Gln) + 37 Glycyl-tRNA(Gly) + 12 L-Histidyl-tRNA(His) + 44 L-Isoleucyl-tRNA(Ile) + 65 L-Leucyl-tRNA(Leu) + 56 L-Lysine-tRNA (Lys) + 12 L-Methionyl-tRNA (Met) + 37 L-Phenylalanyl-tRNA(Phe) + 27 L-Prolyl-tRNA(Pro) + 52 L-Seryl-tRNA(Ser) + 31 L-Threonyl-tRNA(Thr) + 11 L-Tryptophanyl-tRNA(Trp) + 49 L-Valyl-tRNA(Val) + 52 L-Aspartyl-tRNA(Asp) + 47 L-Glutamyl-tRNA(Glu) → 2822 H+ + 2822 Phosphate + 1411 ADP + 1411 GDP + 29 tRNA(Tyr) + 35 tRNA(Ala) + 46 tRNA(Arg) + 32 tRNA(Asn) + 5 tRNA(Cys) + 26 tRNA(Gln) + 37 tRNA(Gly) + 12 tRNA(His) + 44 tRNA(Ile) + 65 tRNA(Leu) + 56 tRNA(Lys) + 12 tRNA(Met) + 37 tRNA(Phe) + 27 tRNA(Pro) + 52 tRNA(Ser) + 31 tRNA(Thr) + 11 tRNA(Trp) + 49 tRNA(Val) + 52 tRNA(Asp) + 47 tRNA (Glu) + PAS_chr2-2_0420_peptide  (cytoplasm)

15707. r_PAS_chr2-2_0423_peptide_translation
   5362 H2O + 2681 ATP + 2681 GTP + 41 L-Tyrosyl-tRNA(Tyr) + 73 L-Alanyl-tRNA(Ala) + 69 L-Arginyl-tRNA(Arg) + 63 L-Asparaginyl-tRNA(Asn) + 20 L-Cysteinyl-tRNA(Cys) + 40 L-Glutaminyl-tRNA(Gln) + 122 Glycyl-tRNA(Gly) + 27 L-Histidyl-tRNA(His) + 97 L-Isoleucyl-tRNA(Ile) + 129 L-Leucyl-tRNA(Leu) + 76 L-Lysine-tRNA (Lys) + 25 L-Methionyl-tRNA (Met) + 52 L-Phenylalanyl-tRNA(Phe) + 62 L-Prolyl-tRNA(Pro) + 105 L-Seryl-tRNA(Ser) + 79 L-Threonyl-tRNA(Thr) + 3 L-Tryptophanyl-tRNA(Trp) + 99 L-Valyl-tRNA(Val) + 79 L-Aspartyl-tRNA(Asp) + 79 L-Glutamyl-tRNA(Glu) → 5362 H+ + 5362 Phosphate + 2681 ADP + 2681 GDP + 41 tRNA(Tyr) + 73 tRNA(Ala) + 69 tRNA(Arg) + 63 tRNA(Asn) + 20 tRNA(Cys) + 40 tRNA(Gln) + 122 tRNA(Gly) + 27 tRNA(His) + 97 tRNA(Ile) + 129 tRNA(Leu) + 76 tRNA(Lys) + 25 tRNA(Met) + 52 tRNA(Phe) + 62 tRNA(Pro) + 105 tRNA(Ser) + 79 tRNA(Thr) + 3 tRNA(Trp) + 99 tRNA(Val) + 79 tRNA(Asp) + 79 tRNA (Glu) + PAS_chr2-2_0423_peptide  (cytoplasm)

15708. r_PAS_chr2-2_0431_peptide_translation
   2522 H2O + 1261 ATP + 1261 GTP + 16 L-Tyrosyl-tRNA(Tyr) + 47 L-Alanyl-tRNA(Ala) + 40 L-Arginyl-tRNA(Arg) + 26 L-Asparaginyl-tRNA(Asn) + 8 L-Cysteinyl-tRNA(Cys) + 28 L-Glutaminyl-tRNA(Gln) + 34 Glycyl-tRNA(Gly) + 23 L-Histidyl-tRNA(His) + 31 L-Isoleucyl-tRNA(Ile) + 77 L-Leucyl-tRNA(Leu) + 35 L-Lysine-tRNA (Lys) + 12 L-Methionyl-tRNA (Met) + 19 L-Phenylalanyl-tRNA(Phe) + 21 L-Prolyl-tRNA(Pro) + 50 L-Seryl-tRNA(Ser) + 39 L-Threonyl-tRNA(Thr) + 4 L-Tryptophanyl-tRNA(Trp) + 48 L-Valyl-tRNA(Val) + 35 L-Aspartyl-tRNA(Asp) + 37 L-Glutamyl-tRNA(Glu) → 2522 H+ + 2522 Phosphate + 1261 ADP + 1261 GDP + 16 tRNA(Tyr) + 47 tRNA(Ala) + 40 tRNA(Arg) + 26 tRNA(Asn) + 8 tRNA(Cys) + 28 tRNA(Gln) + 34 tRNA(Gly) + 23 tRNA(His) + 31 tRNA(Ile) + 77 tRNA(Leu) + 35 tRNA(Lys) + 12 tRNA(Met) + 19 tRNA(Phe) + 21 tRNA(Pro) + 50 tRNA(Ser) + 39 tRNA(Thr) + 4 tRNA(Trp) + 48 tRNA(Val) + 35 tRNA(Asp) + 37 tRNA (Glu) + PAS_chr2-2_0431_peptide  (cytoplasm)

15709. r_PAS_chr2-2_0434_peptide_translation
   626 H2O + 313 ATP + 313 GTP + 5 L-Tyrosyl-tRNA(Tyr) + 9 L-Alanyl-tRNA(Ala) + 11 L-Arginyl-tRNA(Arg) + 9 L-Asparaginyl-tRNA(Asn) + L-Cysteinyl-tRNA(Cys) + 7 L-Glutaminyl-tRNA(Gln) + 9 Glycyl-tRNA(Gly) + 2 L-Histidyl-tRNA(His) + 12 L-Isoleucyl-tRNA(Ile) + 11 L-Leucyl-tRNA(Leu) + 7 L-Lysine-tRNA (Lys) + 4 L-Methionyl-tRNA (Met) + 5 L-Phenylalanyl-tRNA(Phe) + 6 L-Prolyl-tRNA(Pro) + 7 L-Seryl-tRNA(Ser) + 10 L-Threonyl-tRNA(Thr) + L-Tryptophanyl-tRNA(Trp) + 7 L-Valyl-tRNA(Val) + 14 L-Aspartyl-tRNA(Asp) + 19 L-Glutamyl-tRNA(Glu) → 626 H+ + 626 Phosphate + 313 ADP + 313 GDP + 5 tRNA(Tyr) + 9 tRNA(Ala) + 11 tRNA(Arg) + 9 tRNA(Asn) + tRNA(Cys) + 7 tRNA(Gln) + 9 tRNA(Gly) + 2 tRNA(His) + 12 tRNA(Ile) + 11 tRNA(Leu) + 7 tRNA(Lys) + 4 tRNA(Met) + 5 tRNA(Phe) + 6 tRNA(Pro) + 7 tRNA(Ser) + 10 tRNA(Thr) + tRNA(Trp) + 7 tRNA(Val) + 14 tRNA(Asp) + 19 tRNA (Glu) + PAS_chr2-2_0434_peptide  (cytoplasm)

15710. r_PAS_chr2-2_0437_peptide_translation
   6106 H2O + 3053 ATP + 3053 GTP + 68 L-Tyrosyl-tRNA(Tyr) + 85 L-Alanyl-tRNA(Ala) + 85 L-Arginyl-tRNA(Arg) + 84 L-Asparaginyl-tRNA(Asn) + 26 L-Cysteinyl-tRNA(Cys) + 50 L-Glutaminyl-tRNA(Gln) + 90 Glycyl-tRNA(Gly) + 43 L-Histidyl-tRNA(His) + 94 L-Isoleucyl-tRNA(Ile) + 150 L-Leucyl-tRNA(Leu) + 70 L-Lysine-tRNA (Lys) + 26 L-Methionyl-tRNA (Met) + 73 L-Phenylalanyl-tRNA(Phe) + 74 L-Prolyl-tRNA(Pro) + 126 L-Seryl-tRNA(Ser) + 77 L-Threonyl-tRNA(Thr) + 27 L-Tryptophanyl-tRNA(Trp) + 84 L-Valyl-tRNA(Val) + 87 L-Aspartyl-tRNA(Asp) + 107 L-Glutamyl-tRNA(Glu) → 6106 H+ + 6106 Phosphate + 3053 ADP + 3053 GDP + 68 tRNA(Tyr) + 85 tRNA(Ala) + 85 tRNA(Arg) + 84 tRNA(Asn) + 26 tRNA(Cys) + 50 tRNA(Gln) + 90 tRNA(Gly) + 43 tRNA(His) + 94 tRNA(Ile) + 150 tRNA(Leu) + 70 tRNA(Lys) + 26 tRNA(Met) + 73 tRNA(Phe) + 74 tRNA(Pro) + 126 tRNA(Ser) + 77 tRNA(Thr) + 27 tRNA(Trp) + 84 tRNA(Val) + 87 tRNA(Asp) + 107 tRNA (Glu) + PAS_chr2-2_0437_peptide  (cytoplasm)

15711. r_PAS_chr2-2_0446_peptide_translation
   946 H2O + 473 ATP + 473 GTP + 13 L-Tyrosyl-tRNA(Tyr) + 10 L-Alanyl-tRNA(Ala) + 5 L-Arginyl-tRNA(Arg) + 12 L-Asparaginyl-tRNA(Asn) + 2 L-Cysteinyl-tRNA(Cys) + 7 L-Glutaminyl-tRNA(Gln) + 9 Glycyl-tRNA(Gly) + 4 L-Histidyl-tRNA(His) + 19 L-Isoleucyl-tRNA(Ile) + 22 L-Leucyl-tRNA(Leu) + 22 L-Lysine-tRNA (Lys) + 2 L-Methionyl-tRNA (Met) + 12 L-Phenylalanyl-tRNA(Phe) + 8 L-Prolyl-tRNA(Pro) + 19 L-Seryl-tRNA(Ser) + 12 L-Threonyl-tRNA(Thr) + 2 L-Tryptophanyl-tRNA(Trp) + 21 L-Valyl-tRNA(Val) + 19 L-Aspartyl-tRNA(Asp) + 16 L-Glutamyl-tRNA(Glu) → 946 H+ + 946 Phosphate + 473 ADP + 473 GDP + 13 tRNA(Tyr) + 10 tRNA(Ala) + 5 tRNA(Arg) + 12 tRNA(Asn) + 2 tRNA(Cys) + 7 tRNA(Gln) + 9 tRNA(Gly) + 4 tRNA(His) + 19 tRNA(Ile) + 22 tRNA(Leu) + 22 tRNA(Lys) + 2 tRNA(Met) + 12 tRNA(Phe) + 8 tRNA(Pro) + 19 tRNA(Ser) + 12 tRNA(Thr) + 2 tRNA(Trp) + 21 tRNA(Val) + 19 tRNA(Asp) + 16 tRNA (Glu) + PAS_chr2-2_0446_peptide  (cytoplasm)

15712. r_PAS_chr2-2_0462_peptide_translation
   1898 H2O + 949 ATP + 949 GTP + 17 L-Tyrosyl-tRNA(Tyr) + 33 L-Alanyl-tRNA(Ala) + 26 L-Arginyl-tRNA(Arg) + 15 L-Asparaginyl-tRNA(Asn) + 12 L-Cysteinyl-tRNA(Cys) + 15 L-Glutaminyl-tRNA(Gln) + 53 Glycyl-tRNA(Gly) + 12 L-Histidyl-tRNA(His) + 29 L-Isoleucyl-tRNA(Ile) + 36 L-Leucyl-tRNA(Leu) + 35 L-Lysine-tRNA (Lys) + 11 L-Methionyl-tRNA (Met) + 18 L-Phenylalanyl-tRNA(Phe) + 23 L-Prolyl-tRNA(Pro) + 27 L-Seryl-tRNA(Ser) + 21 L-Threonyl-tRNA(Thr) + 6 L-Tryptophanyl-tRNA(Trp) + 30 L-Valyl-tRNA(Val) + 20 L-Aspartyl-tRNA(Asp) + 35 L-Glutamyl-tRNA(Glu) → 1898 H+ + 1898 Phosphate + 949 ADP + 949 GDP + 17 tRNA(Tyr) + 33 tRNA(Ala) + 26 tRNA(Arg) + 15 tRNA(Asn) + 12 tRNA(Cys) + 15 tRNA(Gln) + 53 tRNA(Gly) + 12 tRNA(His) + 29 tRNA(Ile) + 36 tRNA(Leu) + 35 tRNA(Lys) + 11 tRNA(Met) + 18 tRNA(Phe) + 23 tRNA(Pro) + 27 tRNA(Ser) + 21 tRNA(Thr) + 6 tRNA(Trp) + 30 tRNA(Val) + 20 tRNA(Asp) + 35 tRNA (Glu) + PAS_chr2-2_0462_peptide  (cytoplasm)

15713. r_PAS_chr2-2_0480_peptide_translation
   1282 H2O + 641 ATP + 641 GTP + 10 L-Tyrosyl-tRNA(Tyr) + 34 L-Alanyl-tRNA(Ala) + 12 L-Arginyl-tRNA(Arg) + 9 L-Asparaginyl-tRNA(Asn) + 4 L-Cysteinyl-tRNA(Cys) + 8 L-Glutaminyl-tRNA(Gln) + 28 Glycyl-tRNA(Gly) + 4 L-Histidyl-tRNA(His) + 21 L-Isoleucyl-tRNA(Ile) + 28 L-Leucyl-tRNA(Leu) + 21 L-Lysine-tRNA (Lys) + 8 L-Methionyl-tRNA (Met) + 11 L-Phenylalanyl-tRNA(Phe) + 13 L-Prolyl-tRNA(Pro) + 20 L-Seryl-tRNA(Ser) + 26 L-Threonyl-tRNA(Thr) + 2 L-Tryptophanyl-tRNA(Trp) + 20 L-Valyl-tRNA(Val) + 16 L-Aspartyl-tRNA(Asp) + 25 L-Glutamyl-tRNA(Glu) → 1282 H+ + 1282 Phosphate + 641 ADP + 641 GDP + 10 tRNA(Tyr) + 34 tRNA(Ala) + 12 tRNA(Arg) + 9 tRNA(Asn) + 4 tRNA(Cys) + 8 tRNA(Gln) + 28 tRNA(Gly) + 4 tRNA(His) + 21 tRNA(Ile) + 28 tRNA(Leu) + 21 tRNA(Lys) + 8 tRNA(Met) + 11 tRNA(Phe) + 13 tRNA(Pro) + 20 tRNA(Ser) + 26 tRNA(Thr) + 2 tRNA(Trp) + 20 tRNA(Val) + 16 tRNA(Asp) + 25 tRNA (Glu) + PAS_chr2-2_0480_peptide  (cytoplasm)

15714. r_PAS_chr2-2_0481_peptide_translation
   1434 H2O + 717 ATP + 717 GTP + 19 L-Tyrosyl-tRNA(Tyr) + 28 L-Alanyl-tRNA(Ala) + 11 L-Arginyl-tRNA(Arg) + 19 L-Asparaginyl-tRNA(Asn) + L-Cysteinyl-tRNA(Cys) + 12 L-Glutaminyl-tRNA(Gln) + 34 Glycyl-tRNA(Gly) + 4 L-Histidyl-tRNA(His) + 19 L-Isoleucyl-tRNA(Ile) + 34 L-Leucyl-tRNA(Leu) + 13 L-Lysine-tRNA (Lys) + 9 L-Methionyl-tRNA (Met) + 12 L-Phenylalanyl-tRNA(Phe) + 14 L-Prolyl-tRNA(Pro) + 37 L-Seryl-tRNA(Ser) + 26 L-Threonyl-tRNA(Thr) + 29 L-Valyl-tRNA(Val) + 16 L-Aspartyl-tRNA(Asp) + 21 L-Glutamyl-tRNA(Glu) → 1434 H+ + 1434 Phosphate + 717 ADP + 717 GDP + 19 tRNA(Tyr) + 28 tRNA(Ala) + 11 tRNA(Arg) + 19 tRNA(Asn) + tRNA(Cys) + 12 tRNA(Gln) + 34 tRNA(Gly) + 4 tRNA(His) + 19 tRNA(Ile) + 34 tRNA(Leu) + 13 tRNA(Lys) + 9 tRNA(Met) + 12 tRNA(Phe) + 14 tRNA(Pro) + 37 tRNA(Ser) + 26 tRNA(Thr) + 29 tRNA(Val) + 16 tRNA(Asp) + 21 tRNA (Glu) + PAS_chr2-2_0481_peptide  (cytoplasm)

15715. r_PAS_chr2-2_0492_peptide_translation
   1574 H2O + 787 ATP + 787 GTP + 11 L-Tyrosyl-tRNA(Tyr) + 27 L-Alanyl-tRNA(Ala) + 16 L-Arginyl-tRNA(Arg) + 16 L-Asparaginyl-tRNA(Asn) + 5 L-Cysteinyl-tRNA(Cys) + 16 L-Glutaminyl-tRNA(Gln) + 32 Glycyl-tRNA(Gly) + 14 L-Histidyl-tRNA(His) + 26 L-Isoleucyl-tRNA(Ile) + 35 L-Leucyl-tRNA(Leu) + 29 L-Lysine-tRNA (Lys) + 7 L-Methionyl-tRNA (Met) + 19 L-Phenylalanyl-tRNA(Phe) + 20 L-Prolyl-tRNA(Pro) + 31 L-Seryl-tRNA(Ser) + 23 L-Threonyl-tRNA(Thr) + 2 L-Tryptophanyl-tRNA(Trp) + 19 L-Valyl-tRNA(Val) + 15 L-Aspartyl-tRNA(Asp) + 30 L-Glutamyl-tRNA(Glu) → 1574 H+ + 1574 Phosphate + 787 ADP + 787 GDP + 11 tRNA(Tyr) + 27 tRNA(Ala) + 16 tRNA(Arg) + 16 tRNA(Asn) + 5 tRNA(Cys) + 16 tRNA(Gln) + 32 tRNA(Gly) + 14 tRNA(His) + 26 tRNA(Ile) + 35 tRNA(Leu) + 29 tRNA(Lys) + 7 tRNA(Met) + 19 tRNA(Phe) + 20 tRNA(Pro) + 31 tRNA(Ser) + 23 tRNA(Thr) + 2 tRNA(Trp) + 19 tRNA(Val) + 15 tRNA(Asp) + 30 tRNA (Glu) + PAS_chr2-2_0492_peptide  (cytoplasm)

15716. r_PAS_chr2-2_0494_peptide_translation
   4086 H2O + 2043 ATP + 2043 GTP + 40 L-Tyrosyl-tRNA(Tyr) + 49 L-Alanyl-tRNA(Ala) + 76 L-Arginyl-tRNA(Arg) + 62 L-Asparaginyl-tRNA(Asn) + 10 L-Cysteinyl-tRNA(Cys) + 36 L-Glutaminyl-tRNA(Gln) + 41 Glycyl-tRNA(Gly) + 25 L-Histidyl-tRNA(His) + 68 L-Isoleucyl-tRNA(Ile) + 77 L-Leucyl-tRNA(Leu) + 90 L-Lysine-tRNA (Lys) + 17 L-Methionyl-tRNA (Met) + 32 L-Phenylalanyl-tRNA(Phe) + 56 L-Prolyl-tRNA(Pro) + 90 L-Seryl-tRNA(Ser) + 50 L-Threonyl-tRNA(Thr) + 7 L-Tryptophanyl-tRNA(Trp) + 47 L-Valyl-tRNA(Val) + 63 L-Aspartyl-tRNA(Asp) + 85 L-Glutamyl-tRNA(Glu) → 4086 H+ + 4086 Phosphate + 2043 ADP + 2043 GDP + 40 tRNA(Tyr) + 49 tRNA(Ala) + 76 tRNA(Arg) + 62 tRNA(Asn) + 10 tRNA(Cys) + 36 tRNA(Gln) + 41 tRNA(Gly) + 25 tRNA(His) + 68 tRNA(Ile) + 77 tRNA(Leu) + 90 tRNA(Lys) + 17 tRNA(Met) + 32 tRNA(Phe) + 56 tRNA(Pro) + 90 tRNA(Ser) + 50 tRNA(Thr) + 7 tRNA(Trp) + 47 tRNA(Val) + 63 tRNA(Asp) + 85 tRNA (Glu) + PAS_chr2-2_0494_peptide  (cytoplasm)

15717. r_PAS_chr2-2_0496_peptide_translation
   2350 H2O + 1175 ATP + 1175 GTP + 22 L-Tyrosyl-tRNA(Tyr) + 50 L-Alanyl-tRNA(Ala) + 21 L-Arginyl-tRNA(Arg) + 33 L-Asparaginyl-tRNA(Asn) + 2 L-Cysteinyl-tRNA(Cys) + 23 L-Glutaminyl-tRNA(Gln) + 37 Glycyl-tRNA(Gly) + 10 L-Histidyl-tRNA(His) + 37 L-Isoleucyl-tRNA(Ile) + 46 L-Leucyl-tRNA(Leu) + 37 L-Lysine-tRNA (Lys) + 9 L-Methionyl-tRNA (Met) + 36 L-Phenylalanyl-tRNA(Phe) + 31 L-Prolyl-tRNA(Pro) + 54 L-Seryl-tRNA(Ser) + 29 L-Threonyl-tRNA(Thr) + 6 L-Tryptophanyl-tRNA(Trp) + 43 L-Valyl-tRNA(Val) + 26 L-Aspartyl-tRNA(Asp) + 35 L-Glutamyl-tRNA(Glu) → 2350 H+ + 2350 Phosphate + 1175 ADP + 1175 GDP + 22 tRNA(Tyr) + 50 tRNA(Ala) + 21 tRNA(Arg) + 33 tRNA(Asn) + 2 tRNA(Cys) + 23 tRNA(Gln) + 37 tRNA(Gly) + 10 tRNA(His) + 37 tRNA(Ile) + 46 tRNA(Leu) + 37 tRNA(Lys) + 9 tRNA(Met) + 36 tRNA(Phe) + 31 tRNA(Pro) + 54 tRNA(Ser) + 29 tRNA(Thr) + 6 tRNA(Trp) + 43 tRNA(Val) + 26 tRNA(Asp) + 35 tRNA (Glu) + PAS_chr2-2_0496_peptide  (cytoplasm)

15718. r_PAS_chr3_0006_peptide_translation
   1422 H2O + 711 ATP + 711 GTP + 13 L-Tyrosyl-tRNA(Tyr) + 28 L-Alanyl-tRNA(Ala) + 22 L-Arginyl-tRNA(Arg) + 14 L-Asparaginyl-tRNA(Asn) + 10 L-Cysteinyl-tRNA(Cys) + 5 L-Glutaminyl-tRNA(Gln) + 37 Glycyl-tRNA(Gly) + 7 L-Histidyl-tRNA(His) + 20 L-Isoleucyl-tRNA(Ile) + 38 L-Leucyl-tRNA(Leu) + 20 L-Lysine-tRNA (Lys) + 6 L-Methionyl-tRNA (Met) + 6 L-Phenylalanyl-tRNA(Phe) + 15 L-Prolyl-tRNA(Pro) + 25 L-Seryl-tRNA(Ser) + 17 L-Threonyl-tRNA(Thr) + 3 L-Tryptophanyl-tRNA(Trp) + 29 L-Valyl-tRNA(Val) + 25 L-Aspartyl-tRNA(Asp) + 15 L-Glutamyl-tRNA(Glu) → 1422 H+ + 1422 Phosphate + 711 ADP + 711 GDP + 13 tRNA(Tyr) + 28 tRNA(Ala) + 22 tRNA(Arg) + 14 tRNA(Asn) + 10 tRNA(Cys) + 5 tRNA(Gln) + 37 tRNA(Gly) + 7 tRNA(His) + 20 tRNA(Ile) + 38 tRNA(Leu) + 20 tRNA(Lys) + 6 tRNA(Met) + 6 tRNA(Phe) + 15 tRNA(Pro) + 25 tRNA(Ser) + 17 tRNA(Thr) + 3 tRNA(Trp) + 29 tRNA(Val) + 25 tRNA(Asp) + 15 tRNA (Glu) + PAS_chr3_0006_peptide  (cytoplasm)

15719. r_PAS_chr3_0014_peptide_translation
   1418 H2O + 709 ATP + 709 GTP + 10 L-Tyrosyl-tRNA(Tyr) + 25 L-Alanyl-tRNA(Ala) + 13 L-Arginyl-tRNA(Arg) + 18 L-Asparaginyl-tRNA(Asn) + 2 L-Cysteinyl-tRNA(Cys) + 9 L-Glutaminyl-tRNA(Gln) + 22 Glycyl-tRNA(Gly) + 6 L-Histidyl-tRNA(His) + 20 L-Isoleucyl-tRNA(Ile) + 46 L-Leucyl-tRNA(Leu) + 21 L-Lysine-tRNA (Lys) + 4 L-Methionyl-tRNA (Met) + 13 L-Phenylalanyl-tRNA(Phe) + 16 L-Prolyl-tRNA(Pro) + 26 L-Seryl-tRNA(Ser) + 24 L-Threonyl-tRNA(Thr) + 5 L-Tryptophanyl-tRNA(Trp) + 29 L-Valyl-tRNA(Val) + 24 L-Aspartyl-tRNA(Asp) + 21 L-Glutamyl-tRNA(Glu) → 1418 H+ + 1418 Phosphate + 709 ADP + 709 GDP + 10 tRNA(Tyr) + 25 tRNA(Ala) + 13 tRNA(Arg) + 18 tRNA(Asn) + 2 tRNA(Cys) + 9 tRNA(Gln) + 22 tRNA(Gly) + 6 tRNA(His) + 20 tRNA(Ile) + 46 tRNA(Leu) + 21 tRNA(Lys) + 4 tRNA(Met) + 13 tRNA(Phe) + 16 tRNA(Pro) + 26 tRNA(Ser) + 24 tRNA(Thr) + 5 tRNA(Trp) + 29 tRNA(Val) + 24 tRNA(Asp) + 21 tRNA (Glu) + PAS_chr3_0014_peptide  (cytoplasm)

15720. r_PAS_chr3_0018_peptide_translation
   2282 H2O + 1141 ATP + 1141 GTP + 29 L-Tyrosyl-tRNA(Tyr) + 51 L-Alanyl-tRNA(Ala) + 22 L-Arginyl-tRNA(Arg) + 25 L-Asparaginyl-tRNA(Asn) + 6 L-Cysteinyl-tRNA(Cys) + 15 L-Glutaminyl-tRNA(Gln) + 44 Glycyl-tRNA(Gly) + 6 L-Histidyl-tRNA(His) + 54 L-Isoleucyl-tRNA(Ile) + 55 L-Leucyl-tRNA(Leu) + 23 L-Lysine-tRNA (Lys) + 10 L-Methionyl-tRNA (Met) + 37 L-Phenylalanyl-tRNA(Phe) + 26 L-Prolyl-tRNA(Pro) + 39 L-Seryl-tRNA(Ser) + 30 L-Threonyl-tRNA(Thr) + 12 L-Tryptophanyl-tRNA(Trp) + 47 L-Valyl-tRNA(Val) + 11 L-Aspartyl-tRNA(Asp) + 28 L-Glutamyl-tRNA(Glu) → 2282 H+ + 2282 Phosphate + 1141 ADP + 1141 GDP + 29 tRNA(Tyr) + 51 tRNA(Ala) + 22 tRNA(Arg) + 25 tRNA(Asn) + 6 tRNA(Cys) + 15 tRNA(Gln) + 44 tRNA(Gly) + 6 tRNA(His) + 54 tRNA(Ile) + 55 tRNA(Leu) + 23 tRNA(Lys) + 10 tRNA(Met) + 37 tRNA(Phe) + 26 tRNA(Pro) + 39 tRNA(Ser) + 30 tRNA(Thr) + 12 tRNA(Trp) + 47 tRNA(Val) + 11 tRNA(Asp) + 28 tRNA (Glu) + PAS_chr3_0018_peptide  (cytoplasm)

15721. r_PAS_chr3_0022_peptide_translation
   2410 H2O + 1205 ATP + 1205 GTP + 30 L-Tyrosyl-tRNA(Tyr) + 47 L-Alanyl-tRNA(Ala) + 24 L-Arginyl-tRNA(Arg) + 25 L-Asparaginyl-tRNA(Asn) + 9 L-Cysteinyl-tRNA(Cys) + 11 L-Glutaminyl-tRNA(Gln) + 49 Glycyl-tRNA(Gly) + 5 L-Histidyl-tRNA(His) + 44 L-Isoleucyl-tRNA(Ile) + 53 L-Leucyl-tRNA(Leu) + 20 L-Lysine-tRNA (Lys) + 7 L-Methionyl-tRNA (Met) + 47 L-Phenylalanyl-tRNA(Phe) + 25 L-Prolyl-tRNA(Pro) + 63 L-Seryl-tRNA(Ser) + 33 L-Threonyl-tRNA(Thr) + 21 L-Tryptophanyl-tRNA(Trp) + 50 L-Valyl-tRNA(Val) + 17 L-Aspartyl-tRNA(Asp) + 22 L-Glutamyl-tRNA(Glu) → 2410 H+ + 2410 Phosphate + 1205 ADP + 1205 GDP + 30 tRNA(Tyr) + 47 tRNA(Ala) + 24 tRNA(Arg) + 25 tRNA(Asn) + 9 tRNA(Cys) + 11 tRNA(Gln) + 49 tRNA(Gly) + 5 tRNA(His) + 44 tRNA(Ile) + 53 tRNA(Leu) + 20 tRNA(Lys) + 7 tRNA(Met) + 47 tRNA(Phe) + 25 tRNA(Pro) + 63 tRNA(Ser) + 33 tRNA(Thr) + 21 tRNA(Trp) + 50 tRNA(Val) + 17 tRNA(Asp) + 22 tRNA (Glu) + PAS_chr3_0022_peptide  (cytoplasm)

15722. r_PAS_chr3_0024_peptide_translation
   2738 H2O + 1369 ATP + 1369 GTP + 34 L-Tyrosyl-tRNA(Tyr) + 51 L-Alanyl-tRNA(Ala) + 19 L-Arginyl-tRNA(Arg) + 20 L-Asparaginyl-tRNA(Asn) + 12 L-Cysteinyl-tRNA(Cys) + 13 L-Glutaminyl-tRNA(Gln) + 60 Glycyl-tRNA(Gly) + 10 L-Histidyl-tRNA(His) + 56 L-Isoleucyl-tRNA(Ile) + 73 L-Leucyl-tRNA(Leu) + 27 L-Lysine-tRNA (Lys) + 22 L-Methionyl-tRNA (Met) + 42 L-Phenylalanyl-tRNA(Phe) + 21 L-Prolyl-tRNA(Pro) + 58 L-Seryl-tRNA(Ser) + 46 L-Threonyl-tRNA(Thr) + 15 L-Tryptophanyl-tRNA(Trp) + 55 L-Valyl-tRNA(Val) + 19 L-Aspartyl-tRNA(Asp) + 31 L-Glutamyl-tRNA(Glu) → 2738 H+ + 2738 Phosphate + 1369 ADP + 1369 GDP + 34 tRNA(Tyr) + 51 tRNA(Ala) + 19 tRNA(Arg) + 20 tRNA(Asn) + 12 tRNA(Cys) + 13 tRNA(Gln) + 60 tRNA(Gly) + 10 tRNA(His) + 56 tRNA(Ile) + 73 tRNA(Leu) + 27 tRNA(Lys) + 22 tRNA(Met) + 42 tRNA(Phe) + 21 tRNA(Pro) + 58 tRNA(Ser) + 46 tRNA(Thr) + 15 tRNA(Trp) + 55 tRNA(Val) + 19 tRNA(Asp) + 31 tRNA (Glu) + PAS_chr3_0024_peptide  (cytoplasm)

15723. r_PAS_chr3_0036_peptide_translation
   1122 H2O + 561 ATP + 561 GTP + 9 L-Tyrosyl-tRNA(Tyr) + 27 L-Alanyl-tRNA(Ala) + 11 L-Arginyl-tRNA(Arg) + 7 L-Asparaginyl-tRNA(Asn) + 4 L-Cysteinyl-tRNA(Cys) + 10 L-Glutaminyl-tRNA(Gln) + 28 Glycyl-tRNA(Gly) + 3 L-Histidyl-tRNA(His) + 15 L-Isoleucyl-tRNA(Ile) + 31 L-Leucyl-tRNA(Leu) + 17 L-Lysine-tRNA (Lys) + 7 L-Methionyl-tRNA (Met) + 16 L-Phenylalanyl-tRNA(Phe) + 9 L-Prolyl-tRNA(Pro) + 24 L-Seryl-tRNA(Ser) + 19 L-Threonyl-tRNA(Thr) + 5 L-Tryptophanyl-tRNA(Trp) + 18 L-Valyl-tRNA(Val) + 4 L-Aspartyl-tRNA(Asp) + 16 L-Glutamyl-tRNA(Glu) → 1122 H+ + 1122 Phosphate + 561 ADP + 561 GDP + 9 tRNA(Tyr) + 27 tRNA(Ala) + 11 tRNA(Arg) + 7 tRNA(Asn) + 4 tRNA(Cys) + 10 tRNA(Gln) + 28 tRNA(Gly) + 3 tRNA(His) + 15 tRNA(Ile) + 31 tRNA(Leu) + 17 tRNA(Lys) + 7 tRNA(Met) + 16 tRNA(Phe) + 9 tRNA(Pro) + 24 tRNA(Ser) + 19 tRNA(Thr) + 5 tRNA(Trp) + 18 tRNA(Val) + 4 tRNA(Asp) + 16 tRNA (Glu) + PAS_chr3_0036_peptide  (cytoplasm)

15724. r_PAS_chr3_0037_peptide_translation
   1866 H2O + 933 ATP + 933 GTP + 17 L-Tyrosyl-tRNA(Tyr) + 34 L-Alanyl-tRNA(Ala) + 28 L-Arginyl-tRNA(Arg) + 20 L-Asparaginyl-tRNA(Asn) + 7 L-Cysteinyl-tRNA(Cys) + 14 L-Glutaminyl-tRNA(Gln) + 37 Glycyl-tRNA(Gly) + 11 L-Histidyl-tRNA(His) + 31 L-Isoleucyl-tRNA(Ile) + 41 L-Leucyl-tRNA(Leu) + 26 L-Lysine-tRNA (Lys) + 13 L-Methionyl-tRNA (Met) + 14 L-Phenylalanyl-tRNA(Phe) + 19 L-Prolyl-tRNA(Pro) + 44 L-Seryl-tRNA(Ser) + 26 L-Threonyl-tRNA(Thr) + 3 L-Tryptophanyl-tRNA(Trp) + 28 L-Valyl-tRNA(Val) + 24 L-Aspartyl-tRNA(Asp) + 29 L-Glutamyl-tRNA(Glu) → 1866 H+ + 1866 Phosphate + 933 ADP + 933 GDP + 17 tRNA(Tyr) + 34 tRNA(Ala) + 28 tRNA(Arg) + 20 tRNA(Asn) + 7 tRNA(Cys) + 14 tRNA(Gln) + 37 tRNA(Gly) + 11 tRNA(His) + 31 tRNA(Ile) + 41 tRNA(Leu) + 26 tRNA(Lys) + 13 tRNA(Met) + 14 tRNA(Phe) + 19 tRNA(Pro) + 44 tRNA(Ser) + 26 tRNA(Thr) + 3 tRNA(Trp) + 28 tRNA(Val) + 24 tRNA(Asp) + 29 tRNA (Glu) + PAS_chr3_0037_peptide  (cytoplasm)

15725. r_PAS_chr3_0039_peptide_translation
   1506 H2O + 753 ATP + 753 GTP + 4 L-Tyrosyl-tRNA(Tyr) + 34 L-Alanyl-tRNA(Ala) + 12 L-Arginyl-tRNA(Arg) + 16 L-Asparaginyl-tRNA(Asn) + 2 L-Cysteinyl-tRNA(Cys) + 8 L-Glutaminyl-tRNA(Gln) + 32 Glycyl-tRNA(Gly) + 3 L-Histidyl-tRNA(His) + 23 L-Isoleucyl-tRNA(Ile) + 47 L-Leucyl-tRNA(Leu) + 23 L-Lysine-tRNA (Lys) + 9 L-Methionyl-tRNA (Met) + 9 L-Phenylalanyl-tRNA(Phe) + 23 L-Prolyl-tRNA(Pro) + 32 L-Seryl-tRNA(Ser) + 20 L-Threonyl-tRNA(Thr) + 4 L-Tryptophanyl-tRNA(Trp) + 27 L-Valyl-tRNA(Val) + 24 L-Aspartyl-tRNA(Asp) + 24 L-Glutamyl-tRNA(Glu) → 1506 H+ + 1506 Phosphate + 753 ADP + 753 GDP + 4 tRNA(Tyr) + 34 tRNA(Ala) + 12 tRNA(Arg) + 16 tRNA(Asn) + 2 tRNA(Cys) + 8 tRNA(Gln) + 32 tRNA(Gly) + 3 tRNA(His) + 23 tRNA(Ile) + 47 tRNA(Leu) + 23 tRNA(Lys) + 9 tRNA(Met) + 9 tRNA(Phe) + 23 tRNA(Pro) + 32 tRNA(Ser) + 20 tRNA(Thr) + 4 tRNA(Trp) + 27 tRNA(Val) + 24 tRNA(Asp) + 24 tRNA (Glu) + PAS_chr3_0039_peptide  (cytoplasm)

15726. r_PAS_chr3_0040_peptide_translation
   1182 H2O + 591 ATP + 591 GTP + 10 L-Tyrosyl-tRNA(Tyr) + 19 L-Alanyl-tRNA(Ala) + 11 L-Arginyl-tRNA(Arg) + 10 L-Asparaginyl-tRNA(Asn) + 2 L-Cysteinyl-tRNA(Cys) + 11 L-Glutaminyl-tRNA(Gln) + 28 Glycyl-tRNA(Gly) + L-Histidyl-tRNA(His) + 15 L-Isoleucyl-tRNA(Ile) + 31 L-Leucyl-tRNA(Leu) + 21 L-Lysine-tRNA (Lys) + 7 L-Methionyl-tRNA (Met) + 16 L-Phenylalanyl-tRNA(Phe) + 14 L-Prolyl-tRNA(Pro) + 20 L-Seryl-tRNA(Ser) + 21 L-Threonyl-tRNA(Thr) + 5 L-Tryptophanyl-tRNA(Trp) + 32 L-Valyl-tRNA(Val) + 9 L-Aspartyl-tRNA(Asp) + 12 L-Glutamyl-tRNA(Glu) → 1182 H+ + 1182 Phosphate + 591 ADP + 591 GDP + 10 tRNA(Tyr) + 19 tRNA(Ala) + 11 tRNA(Arg) + 10 tRNA(Asn) + 2 tRNA(Cys) + 11 tRNA(Gln) + 28 tRNA(Gly) + tRNA(His) + 15 tRNA(Ile) + 31 tRNA(Leu) + 21 tRNA(Lys) + 7 tRNA(Met) + 16 tRNA(Phe) + 14 tRNA(Pro) + 20 tRNA(Ser) + 21 tRNA(Thr) + 5 tRNA(Trp) + 32 tRNA(Val) + 9 tRNA(Asp) + 12 tRNA (Glu) + PAS_chr3_0040_peptide  (cytoplasm)

15727. r_PAS_chr3_0052_peptide_translation
   1286 H2O + 643 ATP + 643 GTP + 15 L-Tyrosyl-tRNA(Tyr) + 10 L-Alanyl-tRNA(Ala) + 7 L-Arginyl-tRNA(Arg) + 30 L-Asparaginyl-tRNA(Asn) + 4 L-Cysteinyl-tRNA(Cys) + 10 L-Glutaminyl-tRNA(Gln) + 18 Glycyl-tRNA(Gly) + 8 L-Histidyl-tRNA(His) + 23 L-Isoleucyl-tRNA(Ile) + 36 L-Leucyl-tRNA(Leu) + 18 L-Lysine-tRNA (Lys) + 7 L-Methionyl-tRNA (Met) + 20 L-Phenylalanyl-tRNA(Phe) + 15 L-Prolyl-tRNA(Pro) + 15 L-Seryl-tRNA(Ser) + 22 L-Threonyl-tRNA(Thr) + L-Tryptophanyl-tRNA(Trp) + 24 L-Valyl-tRNA(Val) + 25 L-Aspartyl-tRNA(Asp) + 13 L-Glutamyl-tRNA(Glu) → 1286 H+ + 1286 Phosphate + 643 ADP + 643 GDP + 15 tRNA(Tyr) + 10 tRNA(Ala) + 7 tRNA(Arg) + 30 tRNA(Asn) + 4 tRNA(Cys) + 10 tRNA(Gln) + 18 tRNA(Gly) + 8 tRNA(His) + 23 tRNA(Ile) + 36 tRNA(Leu) + 18 tRNA(Lys) + 7 tRNA(Met) + 20 tRNA(Phe) + 15 tRNA(Pro) + 15 tRNA(Ser) + 22 tRNA(Thr) + tRNA(Trp) + 24 tRNA(Val) + 25 tRNA(Asp) + 13 tRNA (Glu) + PAS_chr3_0052_peptide  (cytoplasm)

15728. r_PAS_chr3_0053_peptide_translation
   1262 H2O + 631 ATP + 631 GTP + 17 L-Tyrosyl-tRNA(Tyr) + 28 L-Alanyl-tRNA(Ala) + 11 L-Arginyl-tRNA(Arg) + 7 L-Asparaginyl-tRNA(Asn) + 4 L-Cysteinyl-tRNA(Cys) + 9 L-Glutaminyl-tRNA(Gln) + 13 Glycyl-tRNA(Gly) + 19 L-Histidyl-tRNA(His) + 17 L-Isoleucyl-tRNA(Ile) + 32 L-Leucyl-tRNA(Leu) + 20 L-Lysine-tRNA (Lys) + 7 L-Methionyl-tRNA (Met) + 29 L-Phenylalanyl-tRNA(Phe) + 16 L-Prolyl-tRNA(Pro) + 14 L-Seryl-tRNA(Ser) + 19 L-Threonyl-tRNA(Thr) + 14 L-Tryptophanyl-tRNA(Trp) + 12 L-Valyl-tRNA(Val) + 11 L-Aspartyl-tRNA(Asp) + 16 L-Glutamyl-tRNA(Glu) → 1262 H+ + 1262 Phosphate + 631 ADP + 631 GDP + 17 tRNA(Tyr) + 28 tRNA(Ala) + 11 tRNA(Arg) + 7 tRNA(Asn) + 4 tRNA(Cys) + 9 tRNA(Gln) + 13 tRNA(Gly) + 19 tRNA(His) + 17 tRNA(Ile) + 32 tRNA(Leu) + 20 tRNA(Lys) + 7 tRNA(Met) + 29 tRNA(Phe) + 16 tRNA(Pro) + 14 tRNA(Ser) + 19 tRNA(Thr) + 14 tRNA(Trp) + 12 tRNA(Val) + 11 tRNA(Asp) + 16 tRNA (Glu) + PAS_chr3_0053_peptide  (cytoplasm)

15729. r_PAS_chr3_0058_peptide_translation
   1738 H2O + 869 ATP + 869 GTP + 13 L-Tyrosyl-tRNA(Tyr) + 26 L-Alanyl-tRNA(Ala) + 18 L-Arginyl-tRNA(Arg) + 18 L-Asparaginyl-tRNA(Asn) + 3 L-Cysteinyl-tRNA(Cys) + 17 L-Glutaminyl-tRNA(Gln) + 33 Glycyl-tRNA(Gly) + 10 L-Histidyl-tRNA(His) + 31 L-Isoleucyl-tRNA(Ile) + 39 L-Leucyl-tRNA(Leu) + 38 L-Lysine-tRNA (Lys) + 6 L-Methionyl-tRNA (Met) + 18 L-Phenylalanyl-tRNA(Phe) + 19 L-Prolyl-tRNA(Pro) + 27 L-Seryl-tRNA(Ser) + 22 L-Threonyl-tRNA(Thr) + 6 L-Tryptophanyl-tRNA(Trp) + 36 L-Valyl-tRNA(Val) + 26 L-Aspartyl-tRNA(Asp) + 28 L-Glutamyl-tRNA(Glu) → 1738 H+ + 1738 Phosphate + 869 ADP + 869 GDP + 13 tRNA(Tyr) + 26 tRNA(Ala) + 18 tRNA(Arg) + 18 tRNA(Asn) + 3 tRNA(Cys) + 17 tRNA(Gln) + 33 tRNA(Gly) + 10 tRNA(His) + 31 tRNA(Ile) + 39 tRNA(Leu) + 38 tRNA(Lys) + 6 tRNA(Met) + 18 tRNA(Phe) + 19 tRNA(Pro) + 27 tRNA(Ser) + 22 tRNA(Thr) + 6 tRNA(Trp) + 36 tRNA(Val) + 26 tRNA(Asp) + 28 tRNA (Glu) + PAS_chr3_0058_peptide  (cytoplasm)

15730. r_PAS_chr3_0059_peptide_translation
   410 H2O + 205 ATP + 205 GTP + 7 L-Tyrosyl-tRNA(Tyr) + 9 L-Alanyl-tRNA(Ala) + 3 L-Arginyl-tRNA(Arg) + 4 L-Asparaginyl-tRNA(Asn) + 3 L-Glutaminyl-tRNA(Gln) + 8 Glycyl-tRNA(Gly) + 6 L-Histidyl-tRNA(His) + 6 L-Isoleucyl-tRNA(Ile) + 11 L-Leucyl-tRNA(Leu) + 12 L-Lysine-tRNA (Lys) + 2 L-Methionyl-tRNA (Met) + 5 L-Phenylalanyl-tRNA(Phe) + 7 L-Prolyl-tRNA(Pro) + 9 L-Seryl-tRNA(Ser) + L-Threonyl-tRNA(Thr) + 4 L-Valyl-tRNA(Val) + L-Aspartyl-tRNA(Asp) + 4 L-Glutamyl-tRNA(Glu) → 410 H+ + 410 Phosphate + 205 ADP + 205 GDP + 7 tRNA(Tyr) + 9 tRNA(Ala) + 3 tRNA(Arg) + 4 tRNA(Asn) + 3 tRNA(Gln) + 8 tRNA(Gly) + 6 tRNA(His) + 6 tRNA(Ile) + 11 tRNA(Leu) + 12 tRNA(Lys) + 2 tRNA(Met) + 5 tRNA(Phe) + 7 tRNA(Pro) + 9 tRNA(Ser) + tRNA(Thr) + 4 tRNA(Val) + tRNA(Asp) + 4 tRNA (Glu) + PAS_chr3_0059_peptide  (cytoplasm)

15731. r_PAS_chr3_0062_peptide_translation
   1286 H2O + 643 ATP + 643 GTP + 5 L-Tyrosyl-tRNA(Tyr) + 34 L-Alanyl-tRNA(Ala) + 19 L-Arginyl-tRNA(Arg) + 19 L-Asparaginyl-tRNA(Asn) + 6 L-Cysteinyl-tRNA(Cys) + 5 L-Glutaminyl-tRNA(Gln) + 16 Glycyl-tRNA(Gly) + 6 L-Histidyl-tRNA(His) + 34 L-Isoleucyl-tRNA(Ile) + 29 L-Leucyl-tRNA(Leu) + 18 L-Lysine-tRNA (Lys) + 9 L-Methionyl-tRNA (Met) + 8 L-Phenylalanyl-tRNA(Phe) + 10 L-Prolyl-tRNA(Pro) + 20 L-Seryl-tRNA(Ser) + 19 L-Threonyl-tRNA(Thr) + 24 L-Valyl-tRNA(Val) + 25 L-Aspartyl-tRNA(Asp) + 15 L-Glutamyl-tRNA(Glu) → 1286 H+ + 1286 Phosphate + 643 ADP + 643 GDP + 5 tRNA(Tyr) + 34 tRNA(Ala) + 19 tRNA(Arg) + 19 tRNA(Asn) + 6 tRNA(Cys) + 5 tRNA(Gln) + 16 tRNA(Gly) + 6 tRNA(His) + 34 tRNA(Ile) + 29 tRNA(Leu) + 18 tRNA(Lys) + 9 tRNA(Met) + 8 tRNA(Phe) + 10 tRNA(Pro) + 20 tRNA(Ser) + 19 tRNA(Thr) + 24 tRNA(Val) + 25 tRNA(Asp) + 15 tRNA (Glu) + PAS_chr3_0062_peptide  (cytoplasm)

15732. r_PAS_chr3_0069_peptide_translation
   2522 H2O + 1261 ATP + 1261 GTP + 30 L-Tyrosyl-tRNA(Tyr) + 41 L-Alanyl-tRNA(Ala) + 27 L-Arginyl-tRNA(Arg) + 42 L-Asparaginyl-tRNA(Asn) + 4 L-Cysteinyl-tRNA(Cys) + 32 L-Glutaminyl-tRNA(Gln) + 32 Glycyl-tRNA(Gly) + 15 L-Histidyl-tRNA(His) + 22 L-Isoleucyl-tRNA(Ile) + 60 L-Leucyl-tRNA(Leu) + 42 L-Lysine-tRNA (Lys) + 11 L-Methionyl-tRNA (Met) + 30 L-Phenylalanyl-tRNA(Phe) + 30 L-Prolyl-tRNA(Pro) + 56 L-Seryl-tRNA(Ser) + 35 L-Threonyl-tRNA(Thr) + 13 L-Tryptophanyl-tRNA(Trp) + 39 L-Valyl-tRNA(Val) + 32 L-Aspartyl-tRNA(Asp) + 37 L-Glutamyl-tRNA(Glu) → 2522 H+ + 2522 Phosphate + 1261 ADP + 1261 GDP + 30 tRNA(Tyr) + 41 tRNA(Ala) + 27 tRNA(Arg) + 42 tRNA(Asn) + 4 tRNA(Cys) + 32 tRNA(Gln) + 32 tRNA(Gly) + 15 tRNA(His) + 22 tRNA(Ile) + 60 tRNA(Leu) + 42 tRNA(Lys) + 11 tRNA(Met) + 30 tRNA(Phe) + 30 tRNA(Pro) + 56 tRNA(Ser) + 35 tRNA(Thr) + 13 tRNA(Trp) + 39 tRNA(Val) + 32 tRNA(Asp) + 37 tRNA (Glu) + PAS_chr3_0069_peptide  (cytoplasm)

15733. r_PAS_chr3_0072_peptide_translation
   1202 H2O + 601 ATP + 601 GTP + 13 L-Tyrosyl-tRNA(Tyr) + 18 L-Alanyl-tRNA(Ala) + 13 L-Arginyl-tRNA(Arg) + 13 L-Asparaginyl-tRNA(Asn) + 4 L-Cysteinyl-tRNA(Cys) + 8 L-Glutaminyl-tRNA(Gln) + 14 Glycyl-tRNA(Gly) + 6 L-Histidyl-tRNA(His) + 14 L-Isoleucyl-tRNA(Ile) + 41 L-Leucyl-tRNA(Leu) + 16 L-Lysine-tRNA (Lys) + 5 L-Methionyl-tRNA (Met) + 17 L-Phenylalanyl-tRNA(Phe) + 10 L-Prolyl-tRNA(Pro) + 33 L-Seryl-tRNA(Ser) + 18 L-Threonyl-tRNA(Thr) + 5 L-Tryptophanyl-tRNA(Trp) + 27 L-Valyl-tRNA(Val) + 13 L-Aspartyl-tRNA(Asp) + 12 L-Glutamyl-tRNA(Glu) → 1202 H+ + 1202 Phosphate + 601 ADP + 601 GDP + 13 tRNA(Tyr) + 18 tRNA(Ala) + 13 tRNA(Arg) + 13 tRNA(Asn) + 4 tRNA(Cys) + 8 tRNA(Gln) + 14 tRNA(Gly) + 6 tRNA(His) + 14 tRNA(Ile) + 41 tRNA(Leu) + 16 tRNA(Lys) + 5 tRNA(Met) + 17 tRNA(Phe) + 10 tRNA(Pro) + 33 tRNA(Ser) + 18 tRNA(Thr) + 5 tRNA(Trp) + 27 tRNA(Val) + 13 tRNA(Asp) + 12 tRNA (Glu) + PAS_chr3_0072_peptide  (cytoplasm)

15734. r_PAS_chr3_0073_peptide_translation
   2962 H2O + 1481 ATP + 1481 GTP + 23 L-Tyrosyl-tRNA(Tyr) + 48 L-Alanyl-tRNA(Ala) + 51 L-Arginyl-tRNA(Arg) + 26 L-Asparaginyl-tRNA(Asn) + 7 L-Cysteinyl-tRNA(Cys) + 24 L-Glutaminyl-tRNA(Gln) + 41 Glycyl-tRNA(Gly) + 13 L-Histidyl-tRNA(His) + 51 L-Isoleucyl-tRNA(Ile) + 67 L-Leucyl-tRNA(Leu) + 53 L-Lysine-tRNA (Lys) + 13 L-Methionyl-tRNA (Met) + 39 L-Phenylalanyl-tRNA(Phe) + 30 L-Prolyl-tRNA(Pro) + 74 L-Seryl-tRNA(Ser) + 37 L-Threonyl-tRNA(Thr) + 5 L-Tryptophanyl-tRNA(Trp) + 44 L-Valyl-tRNA(Val) + 40 L-Aspartyl-tRNA(Asp) + 54 L-Glutamyl-tRNA(Glu) → 2962 H+ + 2962 Phosphate + 1481 ADP + 1481 GDP + 23 tRNA(Tyr) + 48 tRNA(Ala) + 51 tRNA(Arg) + 26 tRNA(Asn) + 7 tRNA(Cys) + 24 tRNA(Gln) + 41 tRNA(Gly) + 13 tRNA(His) + 51 tRNA(Ile) + 67 tRNA(Leu) + 53 tRNA(Lys) + 13 tRNA(Met) + 39 tRNA(Phe) + 30 tRNA(Pro) + 74 tRNA(Ser) + 37 tRNA(Thr) + 5 tRNA(Trp) + 44 tRNA(Val) + 40 tRNA(Asp) + 54 tRNA (Glu) + PAS_chr3_0073_peptide  (cytoplasm)

15735. r_PAS_chr3_0082_peptide_translation
   1750 H2O + 875 ATP + 875 GTP + 14 L-Tyrosyl-tRNA(Tyr) + 56 L-Alanyl-tRNA(Ala) + 12 L-Arginyl-tRNA(Arg) + 19 L-Asparaginyl-tRNA(Asn) + 11 L-Glutaminyl-tRNA(Gln) + 38 Glycyl-tRNA(Gly) + 7 L-Histidyl-tRNA(His) + 32 L-Isoleucyl-tRNA(Ile) + 37 L-Leucyl-tRNA(Leu) + 34 L-Lysine-tRNA (Lys) + 4 L-Methionyl-tRNA (Met) + 13 L-Phenylalanyl-tRNA(Phe) + 19 L-Prolyl-tRNA(Pro) + 29 L-Seryl-tRNA(Ser) + 21 L-Threonyl-tRNA(Thr) + 5 L-Tryptophanyl-tRNA(Trp) + 31 L-Valyl-tRNA(Val) + 29 L-Aspartyl-tRNA(Asp) + 26 L-Glutamyl-tRNA(Glu) → 1750 H+ + 1750 Phosphate + 875 ADP + 875 GDP + 14 tRNA(Tyr) + 56 tRNA(Ala) + 12 tRNA(Arg) + 19 tRNA(Asn) + 11 tRNA(Gln) + 38 tRNA(Gly) + 7 tRNA(His) + 32 tRNA(Ile) + 37 tRNA(Leu) + 34 tRNA(Lys) + 4 tRNA(Met) + 13 tRNA(Phe) + 19 tRNA(Pro) + 29 tRNA(Ser) + 21 tRNA(Thr) + 5 tRNA(Trp) + 31 tRNA(Val) + 29 tRNA(Asp) + 26 tRNA (Glu) + PAS_chr3_0082_peptide  (cytoplasm)